Vitamin B2 metabolism in Enterococcus faecalis E1
Subsystem of AGORA2 Enterococcus faecalis E1, a genome-scale metabolic model of Enterococcus faecalis E1, version 2.01. It holds 5 reactions and 5 genes.

1. Ferroxidase, EC 1.16.3.1
   4 Fe2+ + 4 H+ + O2 -> 4 Fe3+ + 2 H2O  (cytosol)
   Genes: UO5_RS18440

2. GTP diphosphokinase, EC 2.7.6.5
   ATP + GTP -> AMP + Guanosine 3-diphosphate 5-triphosphate + H+  (cytosol)
   Genes: UO5_RS13285 or UO5_RS15605

3. 5-Nucleotidase (dTMP), EC 3.1.3.35, 3.1.3.5, 3.1.3.89
   H2O + NMN -> phosphate + N-Ribosylnicotinamide  (cytosol)
   Genes: UO5_RS04125

4. Riboflavin Kinase, EC 2.7.1.26
   ATP + Riboflavin -> ADP + FMN + H+  (cytosol)
   Genes: 1158673.3.1237_17_19.peg

5. FMN Adenylyltransferase, EC 2.7.7.2
   ATP + FMN + H+ -> FAD + Diphosphate  (cytosol)
   Genes: 1158673.3.1237_17_19.peg

Genes: UO5_RS18440, 1158673.3.1237_17_19.peg, UO5_RS13285, UO5_RS15605, UO5_RS04125